C_beijerinckii_13821 (DriesClose/Validation-PaRMMoSaHN): adenosine ribonucleotides de novo biosynthesis
Organism: an organism or community that the file does not name
5 reactions and 4 genes.

- H+ + ATP + AMP ⇌ 2 ADP in the cytosol. ATP:AMP phosphotransferase (EC 2.7.4.3), encoded by EGBHEG_24165.
- GTP + L-Aspartate + IMP → Phosphate + 2 H+ + GDP + Adenylosuccinate in the cytosol. IMP:L-aspartate ligase (GDP-forming) (EC 6.3.4.4), encoded by EGBHEG_11770.
- Adenylosuccinate ⇌ AMP + Fumarate in the cytosol. N6-(1,2-dicarboxyethyl)AMP AMP-lyase (fumarate-forming) (EC 4.3.2.2), encoded by EGBHEG_19775.
- SAICAR ⇌ H+ + Fumarate + AICAR in the cytosol. 1-(5'-Phosphoribosyl)-5-amino-4-(N-succinocarboxamide)-imidazole AMP-lyase (EC 4.3.2.2), encoded by EGBHEG_19775.
- H+ + ATP + dAMP ⇌ ADP + dADP in the cytosol. ATP:dAMP phosphotransferase (EC 2.7.4.3), encoded by EGBHEG_19370 or EGBHEG_24165.